One subsystem of Path2Models BMID000000140531, a genome-scale metabolic model of Escherichia coli O127:H6 (strain E2348/69 / EPEC): 25 reactions and 53 genes.
The model assigns no subsystems; reactions are grouped by the KEGG pathway of their KEGG reaction, so a group may be only a fragment of its pathway. Arrows are two-way because the pipeline did not curate directions.

1. Butanoyl-CoA:oxygen 2-oxidoreductase, EC 1.3.3.6, 1.3.8.1, 1.3.8.7, 1.3.99.-, 1.3.99.2, 1.3.99.3
   H(+) + crotonoyl-CoA(4-) + FADH2 <-> H(+) + butanoyl-CoA + FAD  (intracellular)
   Genes: E2348C_0218

2. butanal:NAD+ oxidoreductase (CoA-acylating), EC 1.2.1.10, 1.2.1.57
   H(+) + NADH(2-) + butanoyl-CoA <-> butanal + CoA + NAD(+)  (intracellular)
   Genes: E2348C_1367

3. R03544, EC 1.1.1.-
   H(+) + NADH(2-) + butanal <-> butan-1-ol + NAD(+)  (intracellular)

4. R03545, EC 1.1.1.-
   H(+) + butanal + NADPH <-> butan-1-ol + NADP(+)  (intracellular)

5. Succinate-semialdehyde:NADP+ oxidoreductase, EC 1.2.1.16, 1.2.1.79
   2 H(+) + succinate(2-) + NADPH <-> 4-oxobutanoate + H2O + NADP(+)  (intracellular)
   Genes: E2348C_2924 or MetaCyc_GJAO_1700_MONOMER or MetaCyc_GJAO_3024_MONOMER

6. (S)-3-Hydroxybutanoyl-CoA:NADP+ oxidoreductase, EC 1.1.1.157, 1.1.1.35
   H(+) + acetoacetyl-CoA(4-) + NADPH <-> (S)-3-hydroxybutanoyl-CoA(4-) + NADP(+)  (intracellular)
   Genes: E2348C_2480 or E2348C_4158

7. (S)-3-Hydroxybutanoyl-CoA:NAD+ oxidoreductase, EC 1.1.1.157, 1.1.1.211, 1.1.1.35
   H(+) + NADH(2-) + acetoacetyl-CoA(4-) <-> (S)-3-hydroxybutanoyl-CoA(4-) + NAD(+)  (intracellular)
   Genes: E2348C_2480 or E2348C_4158

8. (S)-3-Hydroxybutanoyl-CoA hydro-lyase, EC 4.2.1.-, 4.2.1.116, 4.2.1.17, 4.2.1.55
   H2O + crotonoyl-CoA(4-) <-> (S)-3-hydroxybutanoyl-CoA(4-)  (intracellular)
   Genes: E2348C_2480 or E2348C_4158 or MetaCyc_GJAO_4716_MONOMER

9. (S)-3-Hydroxybutanoyl-CoA 3-epimerase, EC 5.1.2.3
   (R)-3-hydroxybutanoyl-CoA(4-) <-> (S)-3-hydroxybutanoyl-CoA(4-)  (intracellular)
   Genes: E2348C_2480 or E2348C_4158

10. Succinate-semialdehyde:NAD+ oxidoreductase, EC 1.2.1.16, 1.2.1.24
   2 H(+) + NADH(2-) + succinate(2-) <-> 4-oxobutanoate + H2O + NAD(+)  (intracellular)
   Genes: E2348C_2924

11. Butanoyl-CoA:(acceptor) 2,3-oxidoreductase, EC 1.3.1.44, 1.3.8.1, 1.3.99.2
   H(+) + NADH(2-) + crotonoyl-CoA(4-) <-> butanoyl-CoA + NAD(+)  (intracellular)
   Genes: E2348C_0218

12. Butanoyl-CoA:acetate CoA-transferase, EC 2.8.3.8
   acetyl-CoA(4-) + butyrate <-> butanoyl-CoA + acetate  (intracellular)
   Genes: E2348C_2366 or E2348C_2367 or MetaCyc_GJAO_2445_MONOMER

13. Butanoate:CoA ligase (AMP-forming), EC 6.2.1.2, 6.2.1.30
   diphosphate(3-) + AMP + butanoyl-CoA <-> CoA + ATP + butyrate  (intracellular)
   Genes: E2348C_2366 or E2348C_2367

14. butanal:NADP+ oxidoreductase (CoA-acylating), EC 1.2.1.10, 1.2.1.57
   H(+) + butanoyl-CoA + NADPH <-> butanal + CoA + NADP(+)  (intracellular)
   Genes: MetaCyc_GJAO_1411_MONOMER

15. 4-aminobutanoate:2-oxoglutarate aminotransferase, EC 2.6.1.19
   4-oxobutanoate + L-glutamate <-> 4-aminobutanoate + 2-oxoglutarate  (intracellular)
   Genes: E2348C_2925 or MetaCyc_GJAO_3025_MONOMER

16. L-glutamate 1-carboxy-lyase (4-aminobutanoate-forming), EC 4.1.1.15, 4.1.1.19
   H(+) + L-glutamate <-> CO(2) + 4-aminobutanoate  (intracellular)
   Genes: E2348C_1620 or E2348C_3759 or MetaCyc_GJAO_1673_MONOMER or MetaCyc_GJAO_3897_MONOMER

17. 4-aminobutyrate transaminase (pyruvate dependent), EC 2.6.1.-, 2.6.1.96
   4-oxobutanoate + L-alanine zwitterion <-> 4-aminobutanoate + pyruvate  (intracellular)
   Genes: E2348C_2925

18. pyruvate:pyruvate acetaldehydetransferase (decarboxylating), EC 2.2.1.6, 4.1.3.18
   H(+) + 2 pyruvate <-> CO(2) + 2-acetyllactate  (intracellular)
   Genes: E2348C_0082 or E2348C_0083 or E2348C_3985 or E2348C_3986 or E2348C_4070 or E2348C_4071 or MetaCyc_GJAO_85_MONOMER or MetaCyc_GJAO_86_MONOMER or MetaCyc_GJAO_4128_MONOMER or MetaCyc_GJAO_4129_MONOMER or MetaCyc_GJAO_4219_MONOMER or MetaCyc_GJAO_4220_MONOMER

19. pyruvate:ferredoxin 2-oxidoreductase (CoA-acetylating), EC 1.2.7.-, 1.2.7.1
   H(+) + CO(2) + reduced ferredoxin + acetyl-CoA(4-) <-> CoA + oxidized ferredoxin + pyruvate  (intracellular)
   Genes: E2348C_0117 or E2348C_0118 or E2348C_0119 or E2348C_0774 or E2348C_0896 or E2348C_3404 or E2348C_4263 or E2348C_4372 or E2348C_1539

20. Acetyl-CoA:formate C-acetyltransferase, EC 1.97.1.4, 2.3.1.54
   CoA + pyruvate <-> acetyl-CoA(4-) + formate  (intracellular)
   Genes: E2348C_0774 or E2348C_0896 or E2348C_3404 or E2348C_4263 or E2348C_0117 or E2348C_0118 or E2348C_0119 or E2348C_4372 or MetaCyc_GJAO_805_MONOMER or MetaCyc_GJAO_929_MONOMER or MetaCyc_GJAO_4424_MONOMER

21. Acetyl-CoA:acetyl-CoA C-acetyltransferase, EC 2.3.1.16, 2.3.1.9
   CoA + acetoacetyl-CoA(4-) <-> 2 acetyl-CoA(4-)  (intracellular)
   Genes: E2348C_2369 or E2348C_3115

22. Succinate:ubiquinone oxidoreductase, EC 1.3.5.1
   succinate(2-) + Ubiquinone <-> Ubiquinol + fumarate(2-)  (intracellular)
   Genes: E2348C_0601 or E2348C_0602 or E2348C_0603 or E2348C_0604 or E2348C_4479 or E2348C_4480 or E2348C_4481 or E2348C_4482

23. Maleate cis-trans-isomerase, EC 5.2.1.1
   fumarate(2-) <-> maleate(2-)  (intracellular)

24. R03937, EC 4.2.1.-
   4 H(+) + H2O + trans-glutaconyl-CoA <-> 3 H(+) + 2-Hydroxyglutaryl-CoA  (intracellular)
   Genes: MetaCyc_GJAO_4827_MONOMER

25. (3R)-3-Hydroxybutanoyl-CoA hydro-lyase, EC 1.1.1.36, 4.2.1.55
   H2O + crotonoyl-CoA(4-) <-> (R)-3-hydroxybutanoyl-CoA(4-)  (intracellular)
   Genes: MetaCyc_GJAO_4716_MONOMER

Subsystem: Butanoate metabolism